MGYG000311580.gff (ParkinsonLab/ChickenGIT_modeling): 1,4-dimethylbenzene degradation to 4-methylbenzoate
Organism: an organism or community that the file does not name
8 reactions and 2 genes.

reaction | equation | compartment | EC | gene rule | PMID
4-hydroxybenzaldehyde:NAD+ oxidoreductase | H2O + NAD + p-Hydroxybenzaldehyde ⇌ 2 H+ + NADH + 4-Hydroxybenzoate | cytosol | 1.2.1.28 | MGYG000311580_24_27289_26024 | -
Benzaldehyde:NAD+ oxidoreductase | H2O + NAD + Benzaldehyde ⇌ 2 H+ + NADH + Benzoate | cytosol | 1.2.1.28 | MGYG000311580_24_27289_26024 | -
Phenylethylalcohol:NAD+ oxidoreductase | NAD + 2-phenylethanol ⇌ H+ + NADH + alpha-Tolualdehyde | cytosol | 1.1.1.1 | MGYG000311580_15_29654_27033 | -
4-Hydroxyphenylethanol:NAD+ oxidoreductase | NAD + Tyrosol ⇌ H+ + NADH + 4-Hydroxyphenylacetaldehyde | cytosol | 1.1.1.1 | MGYG000311580_15_29654_27033 | -
p-Methylbenzaldehyde:NADP+ oxidoreductase | H2O + NADP + p-Tolualdehyde ⇌ 2 H+ + NADPH + Toluate | cytosol | 1.2.1.7 | MGYG000311580_24_27289_26024 | -
rxn03934 | H2O + NADP + o-Tolualdehyde ⇌ 2 H+ + NADPH + o-Toluate | cytosol | 1.2.1.7 | MGYG000311580_24_27289_26024 | -
rxn03935 | H2O + NADP + m-Tolualdehyde ⇌ 2 H+ + NADPH + m-toluate | cytosol | 1.2.1.7 | MGYG000311580_24_27289_26024 | -
3-hydroxybenzaldehyde:NAD+ oxidoreductase | H2O + NAD + 3-Hydroxybenzaldehyde ⇌ 2 H+ + NADH + 3-Hydroxybenzoate | cytosol | 1.2.1.28 | MGYG000311580_24_27289_26024 | -

Genes: MGYG000311580_24_27289_26024, MGYG000311580_15_29654_27033